AGORA2 Helicobacter pylori GAM270ASi: Valine, leucine, and isoleucine metabolism
Organism: Helicobacter pylori GAM270ASi
13 reactions and 7 genes.
Reactions are grouped by the subsystem they have in other AGORA2 strains.

- (S)-2-Aceto-2-hydroxybutanoate <-> (R)-3-Hydroxy-3-methyl-2-oxopentanoate in the cytoplasm. (S)-2-Aceto-2-hydroxybutanoate isomerase (EC 1.1.1.86, 5.4.99.3), encoded by HMPREF1423_RS06570 or WP_001960026.1 or HMPREF1423_RS06570 or WP_001960026.1. MetaNetX MNXR76597.
- (R)-2,3-Dihydroxy-3-methylpentanoate + Nicotinamide adenine dinucleotide phosphate <-> (R)-3-Hydroxy-3-methyl-2-oxopentanoate + proton + Nicotinamide adenine dinucleotide phosphate - reduced in the cytoplasm. (R)-2,3-Dihydroxy-3-methylpentanoate:NADP+ oxidoreductase (EC 1.1.1.86), encoded by WP_001960026.1 or HMPREF1423_RS06570 or WP_001960026.1 or HMPREF1423_RS06570. MetaNetX MNXR83171.
- 2-Oxoglutarate + L-isoleucine <-> 3-methyl-2-oxopentanoate + L-glutamate in the cytoplasm. Isoleucine Transaminase (EC 2.6.1.42), encoded by 1159051.3.714_18.peg. Rhea 24804; KEGG R02199; MetaNetX MNXR96228.
- 3-methyl-2-oxopentanoate + Coenzyme A + Nicotinamide adenine dinucleotide -> 2-methylbutanoyl-CoA(4-) + Carbon dioxide + Nicotinamide adenine dinucleotide - reduced in the cytoplasm. 2-oxoisovalerate dehydrogenase (acylating; 3-methyl-2-oxopentanoate) (EC 1.2.1.25), no gene assigned. MetaNetX MNXR79602.
- 2-Oxoglutarate + L-leucine <-> 4-methyl-2-oxopentanoate + L-glutamate in the cytoplasm. Leucine Transaminase (EC 2.6.1.42, 2.6.1.6, 2.6.1.67), encoded by 1159051.3.714_18.peg. Rhea 18324; KEGG R01090; MetaNetX MNXR96229.
- 4-methyl-2-oxopentanoate + Coenzyme A + Nicotinamide adenine dinucleotide <-> Carbon dioxide + Isovaleryl-CoA + Nicotinamide adenine dinucleotide - reduced in the cytoplasm. 2-oxoisovalerate dehydrogenase (acylating; 4-methyl-2-oxopentaoate) (EC 1.2.1.25), no gene assigned. MetaNetX MNXR3955.
- 2-Oxoglutarate + L-valine <-> 3-methyl-2-oxobutanoate + L-glutamate in the cytoplasm. Valine Transaminase (EC 2.6.1.42, 2.6.1.6), encoded by 1159051.3.714_18.peg. KEGG R01214; MetaNetX MNXR96230.
- (R)-2,3-Dihydroxy-3-methylbutanoate + Nicotinamide adenine dinucleotide phosphate <-> (S)-2-Acetolactate + proton + Nicotinamide adenine dinucleotide phosphate - reduced in the cytoplasm. ketol-acid reductoisomerase (2,3-dihydroxy-3-methylbutanoate) (EC 1.1.1.86), encoded by 1159051.3.1050.peg. MetaNetX MNXR69294.
- (S)-2-Acetolactate <-> 2-Oxo-3-hydroxyisovalerate in the cytoplasm. (S)-2-Acetolactate isomerase (EC 5.4.99.3, 1.1.1.86), encoded by 1159051.3.1050.peg. MetaNetX MNXR74397.
- (R)-2,3-Dihydroxy-3-methylbutanoate + Nicotinamide adenine dinucleotide phosphate <-> 2-Oxo-3-hydroxyisovalerate + proton + Nicotinamide adenine dinucleotide phosphate - reduced in the cytoplasm. ketol-acid reductoisomerase (2,3-dihydroxy-3-methylbutanoate) (EC 1.1.1.86), encoded by 1159051.3.1050.peg. MetaNetX MNXR74267.
- (S)-2-Aceto-2-hydroxybutanoate + proton + Nicotinamide adenine dinucleotide phosphate - reduced <-> (R)-2,3-Dihydroxy-3-methylpentanoate + Nicotinamide adenine dinucleotide phosphate in the cytoplasm. ketol-acid reductoisomerase (2-Acetolactate) (EC 1.1.1.86), encoded by 1159051.3.1050.peg.
- 2-methylacetoacetyl-CoA(4-) + Coenzyme A -> Acetyl-CoA + Propanoyl-CoA in the cytoplasm. 2-Methylacetyl-CoA thiolase (EC 2.3.1.16), encoded by HMPREF1423_RS05115. MetaNetX MNXR342.
- Acetoacetate + Succinyl-CoA <-> Acetoacetyl-CoA + Succinate in the cytoplasm. 3-oxoacid CoA-transferase (Succinyl-CoA: acetoacetate) (EC 2.8.3.5), encoded by HMPREF1423_RS05125 or HMPREF1423_RS05120. MetaNetX MNXR3946.

Genes: WP_001960026.1, HMPREF1423_RS06570, 1159051.3.1050.peg, 1159051.3.714_18.peg, HMPREF1423_RS05115, HMPREF1423_RS05125, HMPREF1423_RS05120